Pathway: Biosynthesis of cofactors - Leptopilina heterotoma
KEGG pathway lht01240
Organism: Leptopilina heterotoma (Eukaryotes > Animals > Insects > Hymenoptera)
Projected from a reference pathway through KEGG orthologs, so not all of it need apply to this organism.
Only part of this genome's gene assignments is listed here.
Class: Pathway map

Ubiquinone biosynthesis, eukaryotes, 4-hydroxybenzoate + polyprenyl-PP => ubiquinone (module M00128, complete in this genome):
1. 4-Hydroxybenzoate + all-trans-Polyprenyl diphosphate => 4-Hydroxy-3-polyprenylbenzoate. all-trans-Polyprenyl diphosphate + 4-Hydroxybenzoate <=> 4-Hydroxy-3-polyprenylbenzoate + Diphosphate (R05000, EC 2.5.1.39). Catalysed by 4-hydroxybenzoate polyprenyltransferase: Coq2 (122505864).
2. 4-Hydroxy-3-polyprenylbenzoate => 3,4-Dihydroxy-5-polyprenylbenzoate. 4-Hydroxy-3-polyprenylbenzoate + 2 Reduced [2Fe-2S] ferredoxin + Oxygen + 2 H+ <=> 3,4-Dihydroxy-5-polyprenylbenzoate + 2 Oxidized [2Fe-2S] ferredoxin + H2O (R08770, EC 1.14.15.45). Catalysed by 4-hydroxy-3-polyprenylbenzoate 5-hydroxylase / 2-methoxy-6-polyprenylphenol 4-hydroxylase: Coq6 (122506890).
3. 3,4-Dihydroxy-5-polyprenylbenzoate => 3-Methoxy-4-hydroxy-5-polyprenylbenzoate. 3,4-Dihydroxy-5-polyprenylbenzoate + S-Adenosyl-L-methionine <=> 3-Methoxy-4-hydroxy-5-polyprenylbenzoate + S-Adenosyl-L-homocysteine (R08771, EC 2.1.1.114). Catalysed by polyprenyldihydroxybenzoate methyltransferase / 3-demethylubiquinol 3-O-methyltransferase: 122502722, 122502767, 122502768.
4. 3-Methoxy-4-hydroxy-5-polyprenylbenzoate => 2-Polyprenyl-6-methoxyphenol. 3-Methoxy-4-hydroxy-5-polyprenylbenzoate <=> 2-Polyprenyl-6-methoxyphenol + CO2 (R08772, EC 4.1.1.130). Catalysed by 4-hydroxy-3-methoxy-5-polyprenylbenzoate decarboxylase: 122509076.
5. 2-Polyprenyl-6-methoxyphenol => 2-Methoxy-6-all-trans-polyprenyl-1,4-benzoquinol. 2-Polyprenyl-6-methoxyphenol + 2 Reduced [2Fe-2S] ferredoxin + Oxygen + 2 H+ <=> 2-Methoxy-6-all-trans-polyprenyl-1,4-benzoquinol + 2 Oxidized [2Fe-2S] ferredoxin + H2O (R13426, EC 1.14.15.46). Catalysed by 4-hydroxy-3-polyprenylbenzoate 5-hydroxylase / 2-methoxy-6-polyprenylphenol 4-hydroxylase: Coq6.
6. 2-Methoxy-6-all-trans-polyprenyl-1,4-benzoquinol => 5-Methoxy-2-methyl-3-(all-trans-polyprenyl)benzene-1,4-diol. S-Adenosyl-L-methionine + 2-Methoxy-6-all-trans-polyprenyl-1,4-benzoquinol <=> S-Adenosyl-L-homocysteine + 5-Methoxy-2-methyl-3-(all-trans-polyprenyl)benzene-1,4-diol (R09737, EC 2.1.1.201). Catalysed by 2-methoxy-6-polyprenyl-1,4-benzoquinol methylase: Coq5 (122505209).
7. 5-Methoxy-2-methyl-3-(all-trans-polyprenyl)benzene-1,4-diol => 2-Polyprenyl-3-methyl-6-methoxy-1,4-benzoquinone. Reaction R13456.
8. 2-Polyprenyl-3-methyl-6-methoxy-1,4-benzoquinone => 2-Polyprenyl-3-methyl-5-hydroxy-6-methoxy-1,4-benzoquinone. 2-Polyprenyl-3-methyl-6-methoxy-1,4-benzoquinone + NADH + Oxygen <=> 2-Polyprenyl-3-methyl-5-hydroxy-6-methoxy-1,4-benzoquinone + NAD+ + H2O (R13408, EC 1.14.13.253). Catalysed by 3-demethoxyubiquinone 3-hydroxylase (NADH): Coq7 (122508586).
9. 2-Polyprenyl-3-methyl-5-hydroxy-6-methoxy-1,4-benzoquinone => Ubiquinone. 2-Polyprenyl-3-methyl-5-hydroxy-6-methoxy-1,4-benzoquinone + S-Adenosyl-L-methionine <=> Ubiquinone + S-Adenosyl-L-homocysteine (R08781, EC 2.1.1.64). Catalysed by polyprenyldihydroxybenzoate methyltransferase / 3-demethylubiquinol 3-O-methyltransferase: 122502722, 122502767, 122502768.

Adenine ribonucleotide biosynthesis, IMP => ADP,ATP (module M00049, complete in this genome):
1. IMP => N6-(1,2-Dicarboxyethyl)-AMP. GTP + IMP + L-Aspartate <=> GDP + Orthophosphate + N6-(1,2-Dicarboxyethyl)-AMP (R01135, EC 6.3.4.4). Catalysed by adenylosuccinate synthase: Adss (122504428).
2. N6-(1,2-Dicarboxyethyl)-AMP => AMP. N6-(1,2-Dicarboxyethyl)-AMP <=> Fumarate + AMP (R01083, EC 4.3.2.2). Catalysed by adenylosuccinate lyase: Adsl (122504586).
3. AMP => ADP. ATP + AMP <=> 2 ADP (R00127, EC 2.7.4.3). Catalysed by adenylate kinase: Ak1 (122509454), Ak2 (122509907); adenylate kinase: Ak6 (122511119). Alternatively: Nucleoside triphosphate + AMP <=> NDP + ADP (R00333, EC 2.7.4.10). Catalysed by nucleoside-triphosphate--adenylate kinase: Ak3 (122506035).
4. ADP => ATP. ATP + NDP <=> ADP + Nucleoside triphosphate (R00331, EC 2.7.4.6). Catalysed by nucleoside-diphosphate kinase: nmdyn-D7 (122497938), 122500383, 122500385, nmdyn-D6 (122506974).

Pyrimidine ribonucleotide biosynthesis, UMP => UDP/UTP,CDP/CTP (module M00052, complete in this genome):
1. UMP <=> UDP. ATP + UMP <=> ADP + UDP (R00158, EC 2.7.4.14). Catalysed by UMP-CMP kinase: Dak1 (122505868).
2. UDP <=> UTP. ATP + UDP <=> ADP + UTP (R00156, EC 2.7.4.6). Catalysed by nucleoside-diphosphate kinase: nmdyn-D7, 122500383, 122500385, nmdyn-D6.
3. UTP => CTP. ATP + UTP + Ammonia <=> ADP + Orthophosphate + CTP (R00571, EC 6.3.4.2). Catalysed by CTP synthase: Ctps (122505353). Alternatively: ATP + UTP + L-Glutamine + H2O <=> ADP + Orthophosphate + CTP + L-Glutamate (R00573, EC 6.3.4.2). Catalysed by CTP synthase: Ctps.
4. CTP <=> CDP. ATP + CDP <=> ADP + CTP (R00570, EC 2.7.4.6). Catalysed by nucleoside-diphosphate kinase: nmdyn-D7, 122500383, 122500385, nmdyn-D6.

C1-unit interconversion, eukaryotes (module M00141, complete in this genome):
1. Tetrahydrofolate => 5,10-Methylenetetrahydrofolate. 5,10-Methylenetetrahydrofolate + Glycine + H2O <=> Tetrahydrofolate + L-Serine (R00945, EC 2.1.2.1). Catalysed by glycine hydroxymethyltransferase: Shmt (122504390).
2. 5,10-Methylenetetrahydrofolate <=> 5,10-Methenyltetrahydrofolate. 5,10-Methylenetetrahydrofolate + NADP+ <=> 5,10-Methenyltetrahydrofolate + NADPH (R01220, EC 1.5.1.5). Catalysed by methylenetetrahydrofolate dehydrogenase (NADP+) / methenyltetrahydrofolate cyclohydrolase / formyltetrahydrofolate synthetase: pug (122511578). Alternatively: 5,10-Methylenetetrahydrofolate + NAD+ <=> 5,10-Methenyltetrahydrofolate + NADH (R01218, EC 1.5.1.15). Catalysed by methylenetetrahydrofolate dehydrogenase(NAD+) / 5,10-methenyltetrahydrofolate cyclohydrolase: Nmdmc (122512661).
3. 5,10-Methenyltetrahydrofolate <=> 10-Formyltetrahydrofolate. 5,10-Methenyltetrahydrofolate + H2O <=> 10-Formyltetrahydrofolate + H+ (R01655, EC 3.5.4.9). Catalysed by methylenetetrahydrofolate dehydrogenase (NADP+) / methenyltetrahydrofolate cyclohydrolase / formyltetrahydrofolate synthetase: pug; methylenetetrahydrofolate dehydrogenase(NAD+) / 5,10-methenyltetrahydrofolate cyclohydrolase: Nmdmc.
4. 10-Formyltetrahydrofolate => Tetrahydrofolate. Tetrahydrofolate + Formate + ATP <=> ADP + Orthophosphate + 10-Formyltetrahydrofolate (R00943, EC 6.3.4.3). Catalysed by methylenetetrahydrofolate dehydrogenase (NADP+) / methenyltetrahydrofolate cyclohydrolase / formyltetrahydrofolate synthetase: pug.

Coenzyme A biosynthesis, pantothenate => CoA (module M00120, complete in this genome):
1. Pantothenate => D-4'-Phosphopantothenate. ATP + Pantothenate <=> ADP + D-4'-Phosphopantothenate (R03018, EC 2.7.1.33). Catalysed by type II pantothenate kinase: fbl (122511685).
2. D-4'-Phosphopantothenate => (R)-4'-Phosphopantothenoyl-L-cysteine. ATP + D-4'-Phosphopantothenate + L-Cysteine <=> AMP + Diphosphate + (R)-4'-Phosphopantothenoyl-L-cysteine (R04230, EC 6.3.2.51). Catalysed by phosphopantothenate---cysteine ligase (ATP): Ppcs (122500557).
3. (R)-4'-Phosphopantothenoyl-L-cysteine => Pantetheine 4'-phosphate. (R)-4'-Phosphopantothenoyl-L-cysteine <=> Pantetheine 4'-phosphate + CO2 (R03269, EC 4.1.1.36). Catalysed by phosphopantothenoylcysteine decarboxylase: Ppcdc (122512152).
4. Pantetheine 4'-phosphate => Dephospho-CoA. ATP + Pantetheine 4'-phosphate <=> Diphosphate + Dephospho-CoA (R03035, EC 2.7.7.3). Catalysed by phosphopantetheine adenylyltransferase / dephospho-CoA kinase: Ppat-Dpck (122506595).
5. Dephospho-CoA => CoA. ATP + Dephospho-CoA <=> ADP + CoA (R00130, EC 2.7.1.24). Catalysed by phosphopantetheine adenylyltransferase / dephospho-CoA kinase: Ppat-Dpck.

Molybdenum cofactor biosynthesis, GTP => molybdenum cofactor (module M00880, complete in this genome):
1. GTP => (8S)-3',8-Cyclo-7,8-dihydroguanosine 5'-triphosphate. GTP + S-Adenosyl-L-methionine + Reduced acceptor <=> (8S)-3',8-Cyclo-7,8-dihydroguanosine 5'-triphosphate + 5'-Deoxyadenosine + L-Methionine + Acceptor (R09394, EC 4.1.99.22). Catalysed by GTP 3',8-cyclase / cyclic pyranopterin monophosphate synthase: Mocs1 (122512098).
2. (8S)-3',8-Cyclo-7,8-dihydroguanosine 5'-triphosphate => Precursor Z. (8S)-3',8-Cyclo-7,8-dihydroguanosine 5'-triphosphate + H2O <=> Precursor Z + Diphosphate (R11372, EC 4.6.1.17). Catalysed by GTP 3',8-cyclase / cyclic pyranopterin monophosphate synthase: Mocs1.
3. Precursor Z => Molybdopterin. Precursor Z + 2 Thiocarboxy-[sulfur-carrier protein] <=> Molybdopterin + 2 Sulfur-carrier protein (R09395, EC 2.8.1.12). Catalysed by molybdopterin synthase catalytic subunit: Mocs2B (122504723).
4. Molybdopterin => Adenylated molybdopterin. ATP + Molybdopterin <=> Diphosphate + Adenylated molybdopterin (R09726, EC 2.7.7.75). Catalysed by gephyrin: cin (122501357).
5. Adenylated molybdopterin => Molybdoenzyme molybdenum cofactor. Adenylated molybdopterin + Molybdate <=> Molybdoenzyme molybdenum cofactor + AMP + H2O (R09735, EC 2.10.1.1). Catalysed by gephyrin: cin.

Lipoic acid biosynthesis, animals and bacteria, octanoyl-ACP => dihydrolipoyl-H => dihydrolipoyl-E2 (module M00883, complete in this genome):
1. Octanoyl-[acp] => [Glycine cleavage system H]-N6-octanoyl-L-lysine. Octanoyl-[acp] + Glycine cleavage system H <=> [Glycine cleavage system H]-N6-octanoyl-L-lysine + Acyl-carrier protein (R12428, EC 2.3.1.181). Catalysed by lipoyl(octanoyl) transferase 2: Lipt2 (122500190).
2. [Glycine cleavage system H]-N6-octanoyl-L-lysine => Dihydrolipoylprotein. [Glycine cleavage system H]-N6-octanoyl-L-lysine + [Fe-S] cluster scaffold protein carrying a [4Fe-4S]2+ cluster + 2 S-Adenosyl-L-methionine + 2 Reduced [2Fe-2S] ferredoxin + 8 H+ <=> Dihydrolipoylprotein + [Fe-S] cluster scaffold protein + 2 Hydrogen sulfide + 4 Fe2+ + 2 L-Methionine + 2 5'-Deoxyadenosine + 2 Oxidized [2Fe-2S] ferredoxin (R12424, EC 2.8.1.8). Catalysed by lipoyl synthase: Las (122498917).
3. Dihydrolipoylprotein => Enzyme N6-(dihydrolipoyl)lysine. Dihydrolipoylprotein + Lipoyl-carrier protein E2 <=> Glycine cleavage system H + Enzyme N6-(dihydrolipoyl)lysine (R12432, EC 2.3.1.204). Catalysed by lipoyltransferase 1: Lipt1 (122506899).

Glutathione biosynthesis, glutamate => glutathione (module M00118, complete in this genome):
1. L-Glutamate => gamma-L-Glutamyl-L-cysteine. ATP + L-Glutamate + L-Cysteine <=> ADP + Orthophosphate + gamma-L-Glutamyl-L-cysteine (R00894, EC 6.3.2.2). Catalysed by glutamate---cysteine ligase catalytic subunit: Gclc (122509400); glutamate---cysteine ligase regulatory subunit: Gclm (122500780).
2. gamma-L-Glutamyl-L-cysteine => Glutathione. ATP + gamma-L-Glutamyl-L-cysteine + Glycine <=> ADP + Orthophosphate + Glutathione (R00497, EC 6.3.2.3). Catalysed by glutathione synthase: 122499760.

De novo pyrimidine biosynthesis, glutamine (+ PRPP) => UMP (module M00051, partly present):
1. L-Glutamine => Carbamoyl phosphate. 2 ATP + L-Glutamine + HCO3- + H2O <=> 2 ADP + Orthophosphate + L-Glutamate + Carbamoyl phosphate (R00575, EC 6.3.5.5). Catalysed by carbamoyl-phosphate synthase / aspartate carbamoyltransferase / dihydroorotase: rudimentary (122510308).
2. Carbamoyl phosphate => N-Carbamoyl-L-aspartate. Carbamoyl phosphate + L-Aspartate <=> Orthophosphate + N-Carbamoyl-L-aspartate (R01397, EC 2.1.3.2). Catalysed by carbamoyl-phosphate synthase / aspartate carbamoyltransferase / dihydroorotase: rudimentary.
3. N-Carbamoyl-L-aspartate => (S)-Dihydroorotate. (S)-Dihydroorotate + H2O <=> N-Carbamoyl-L-aspartate (R01993, EC 3.5.2.3). Catalysed by carbamoyl-phosphate synthase / aspartate carbamoyltransferase / dihydroorotase: rudimentary.
4. (S)-Dihydroorotate => Orotate. (S)-Dihydroorotate + Quinone <=> Orotate + Hydroquinone (R01868, EC 1.3.5.2). Catalysed by dihydroorotate dehydrogenase: Dhod (122502975).
5. Orotate + 5-Phospho-alpha-D-ribose 1-diphosphate => Orotidine 5'-phosphate. Orotidine 5'-phosphate + Diphosphate <=> Orotate + 5-Phospho-alpha-D-ribose 1-diphosphate (R01870, EC 2.4.2.10). Catalysed by uridine monophosphate synthetase: r-l (122503193).
6. Orotidine 5'-phosphate => UMP. Orotidine 5'-phosphate <=> UMP + CO2 (R00965, EC 4.1.1.23). Catalysed by uridine monophosphate synthetase: r-l.

Heme biosynthesis, plants and bacteria, glutamate => heme (module M00121, partly present):
1. L-Glutamate => L-Glutamyl-tRNA(Glu). tRNA(Glu) + L-Glutamate + ATP <=> L-Glutamyl-tRNA(Glu) + Diphosphate + AMP (R05578, EC 6.1.1.17). Catalysed by glutamyl-tRNA synthetase: GluRS-m (122501255); bifunctional glutamyl/prolyl-tRNA synthetase: GluProRS (122503324).
2. L-Glutamyl-tRNA(Glu) => (S)-4-Amino-5-oxopentanoate. Reaction R04109.
3. (S)-4-Amino-5-oxopentanoate => 5-Aminolevulinate. Reaction R02272.
4. 5-Aminolevulinate => Porphobilinogen. Reaction R00036.
5. Porphobilinogen => Hydroxymethylbilane. 4 Porphobilinogen + H2O <=> Hydroxymethylbilane + 4 Ammonia (R00084, EC 2.5.1.61). Catalysed by hydroxymethylbilane synthase: l(3)02640 (122512244).
6. Hydroxymethylbilane => Uroporphyrinogen III. Reaction R03165.
7. Uroporphyrinogen III => Coproporphyrinogen III. Uroporphyrinogen III <=> Coproporphyrinogen III + 4 CO2 (R03197, EC 4.1.1.37). Catalysed by uroporphyrinogen decarboxylase: Urod (122511282).
8. Coproporphyrinogen III => Protoporphyrinogen IX. Coproporphyrinogen III + Oxygen <=> Protoporphyrinogen IX + 2 CO2 + 2 H2O (R03220, EC 1.3.3.3). Catalysed by coproporphyrinogen III oxidase: Coprox (122498804).
9. Protoporphyrinogen IX => Protoporphyrin. Protoporphyrinogen IX + 3 Oxygen <=> Protoporphyrin + 3 Hydrogen peroxide (R03222, EC 1.3.3.4). Catalysed by protoporphyrinogen/coproporphyrinogen III oxidase: Ppox (122506227).
10. Protoporphyrin => Heme. Protoporphyrin + Fe2+ <=> Heme + 2 H+ (R00310, EC 4.98.1.1). Catalysed by protoporphyrin/coproporphyrin ferrochelatase: FeCH (122511671).

Ascorbate biosynthesis, animals, glucose-1P => ascorbate (module M00129, partly present):
1. D-Glucose 1-phosphate => UDP-glucose. UTP + D-Glucose 1-phosphate <=> Diphosphate + UDP-glucose (R00289, EC 2.7.7.9). Catalysed by UTP--glucose-1-phosphate uridylyltransferase: UGP (122505652).
2. UDP-glucose => UDP-glucuronate. UDP-glucose + H2O + 2 NAD+ <=> UDP-glucuronate + 2 NADH + 2 H+ (R00286, EC 1.1.1.22). Catalysed by UDPglucose 6-dehydrogenase: sgl (122508830).
3. UDP-glucuronate => beta-D-Glucuronoside. UDP-glucuronate + ROH <=> UDP + beta-D-Glucuronoside (R01383, EC 2.4.1.17). Catalysed by glucuronosyltransferase: 122498096, 122498169, 122501946, 122501951, 122501952, 122501953, 122501957.
4. beta-D-Glucuronoside => D-Glucuronate. H2O + beta-D-Glucuronoside <=> D-Glucuronate + Alcohol (R01478, EC 3.2.1.31). Catalysed by beta-glucuronidase: 122506360.
5. D-Glucuronate => L-Gulonate. L-Gulonate + NADP+ <=> D-Glucuronate + NADPH + H+ (R01481, EC 1.1.1.2). Catalysed by alcohol dehydrogenase (NADP+): 122499001, 122504432, 122504433, 122507002, 122510086.
6. L-Gulonate => L-Gulono-1,4-lactone. Reaction R02933.
7. L-Gulono-1,4-lactone => Ascorbate. Reaction R03184 then R00647 or R10053.

Lipoic acid biosynthesis, plants and bacteria, octanoyl-ACP => dihydrolipoyl-E2/H (module M00881, partly present):
1. Octanoyl-[acp] => [Lipoyl-carrier protein E2]-N6-octanoyl-L-lysine. Octanoyl-[acp] + Lipoyl-carrier protein E2 <=> [Lipoyl-carrier protein E2]-N6-octanoyl-L-lysine + Acyl-carrier protein (R12427, EC 2.3.1.181). Catalysed by lipoyltransferase 1: Lipt1.
2. [Lipoyl-carrier protein E2]-N6-octanoyl-L-lysine => Enzyme N6-(dihydrolipoyl)lysine. [Lipoyl-carrier protein E2]-N6-octanoyl-L-lysine + [Fe-S] cluster scaffold protein carrying a [4Fe-4S]2+ cluster + 2 S-Adenosyl-L-methionine + 2 Reduced [2Fe-2S] ferredoxin + 8 H+ <=> Enzyme N6-(dihydrolipoyl)lysine + [Fe-S] cluster scaffold protein + 2 Hydrogen sulfide + 4 Fe2+ + 2 L-Methionine + 2 5'-Deoxyadenosine + 2 Oxidized [2Fe-2S] ferredoxin (R12423, EC 2.8.1.8). Catalysed by lipoyl synthase: Las.
3. From the substrate of step 1: Octanoyl-[acp] => [Glycine cleavage system H]-N6-octanoyl-L-lysine. Reaction R12428 (Lipt2), as in step 1 of module M00883.
4. [Glycine cleavage system H]-N6-octanoyl-L-lysine => Dihydrolipoylprotein. Reaction R12424 (Las), as in step 2 of module M00883.

Further reactions:
- Malonyl-[acp] methyl ester => 3-Ketoglutaryl-[acp] methyl ester. Malonyl-[acp] methyl ester + Malonyl-[acyl-carrier protein] <=> 3-Ketoglutaryl-[acp] methyl ester + CO2 + Acyl-carrier protein (R10115, EC 2.3.1.179). Catalysed by 3-oxoacyl-[acyl-carrier-protein] synthase II: 122512701.
- Glutaryl-[acp] methyl ester => 3-Ketopimeloyl-[acp] methyl ester. Glutaryl-[acp] methyl ester + Malonyl-[acyl-carrier protein] <=> 3-Ketopimeloyl-[acp] methyl ester + CO2 + Acyl-carrier protein (R10119, EC 2.3.1.179). Catalysed by 3-oxoacyl-[acyl-carrier-protein] synthase II: 122512701.
- Riboflavin => FMN. ATP + Riboflavin <=> ADP + FMN (R00549, EC 2.7.1.26). Catalysed by riboflavin kinase: Rfk (122507292).
- FMN => FAD. ATP + FMN <=> Diphosphate + FAD (R00161, EC 2.7.7.2). Catalysed by FAD synthetase: 122499901, 122502920.
- 5-Methoxy-2-methyl-3-(all-trans-polyprenyl)benzene-1,4-diol => 3-Demethylubiquinol. 5-Methoxy-2-methyl-3-(all-trans-polyprenyl)benzene-1,4-diol + Reduced acceptor + Oxygen <=> 3-Demethylubiquinol + Acceptor + H2O (R12067, EC 1.14.99.60). Catalysed by 3-demethoxyubiquinol 3-hydroxylase: Coq7.
- Cob(II)yrinate a,c diamide => Adenosyl cobyrinate a,c diamide. 2 ATP + 2 Cob(II)yrinate a,c diamide + [Reduced NADPH---hemoprotein reductase] <=> 2 Triphosphate + 2 Adenosyl cobyrinate a,c diamide + [Oxidized NADPH---hemoprotein reductase] (R12184, EC 2.5.1.17). Catalysed by cob(I)alamin adenosyltransferase: 122498568.
- Coproporphyrinogen III => Coproporphyrin III. Coproporphyrinogen III + 3 Oxygen <=> Coproporphyrin III + 3 Hydrogen peroxide (R04178, EC 1.3.3.15). Catalysed by protoporphyrinogen/coproporphyrinogen III oxidase: Ppox.
- Coproporphyrin III => Fe-coproporphyrin III. Fe-coproporphyrin III + 2 H+ <=> Coproporphyrin III + Fe2+ (R11329, EC 4.99.1.9). Catalysed by protoporphyrin/coproporphyrin ferrochelatase: FeCH.
- L-Tryptophan => L-Formylkynurenine. L-Tryptophan + Oxygen <=> L-Formylkynurenine (R00678, EC 1.13.11.11). Catalysed by tryptophan 2,3-dioxygenase: vermilion (122510875).
- L-Formylkynurenine => L-Kynurenine. L-Formylkynurenine + H2O <=> Formate + L-Kynurenine (R01959, EC 3.5.1.9). Catalysed by arylformamidase: KFase (122507020).
- L-Kynurenine => 3-Hydroxy-L-kynurenine. L-Kynurenine + Oxygen + NADPH + H+ <=> 3-Hydroxy-L-kynurenine + NADP+ + H2O (R01960, EC 1.14.13.9). Catalysed by kynurenine 3-monooxygenase: cn (122510118).
- Deamino-NAD+ => NAD+. ATP + Deamino-NAD+ + L-Glutamine + H2O <=> AMP + Diphosphate + NAD+ + L-Glutamate (R00257, EC 6.3.5.1). Catalysed by NAD+ synthase (glutamine-hydrolysing): Nadsyn (122507523).
- D-Fructose 6-phosphate => D-Mannose 6-phosphate. D-Mannose 6-phosphate <=> D-Fructose 6-phosphate (R00772, EC 5.3.1.8). Catalysed by mannose-6-phosphate isomerase: Mpi (122497616).
- D-Mannose 6-phosphate <=> D-Mannose 1-phosphate (R01818, EC 5.4.2.8). Catalysed by phosphomannomutase: Pmm2 (122507409).
- D-Mannose 1-phosphate => GDP-mannose. GTP + D-Mannose 1-phosphate <=> Diphosphate + GDP-mannose (R00885, EC 2.7.7.13). Catalysed by mannose-1-phosphate guanylyltransferase: Gmppb (122501173), Gmppa (122504538).
- Glycine => 5-Aminolevulinate. Succinyl-CoA + Glycine <=> 5-Aminolevulinate + CoA + CO2 (R00830, EC 2.3.1.37). Catalysed by 5-aminolevulinate synthase: Alas (122513086).
- Dihydropteroate => Dihydrofolate. ATP + Dihydropteroate + L-Glutamate <=> ADP + Orthophosphate + Dihydrofolate (R02237, EC 6.3.2.17). Catalysed by folylpolyglutamate synthase: 122499352, 122499353.
- Dihydrofolate <=> Tetrahydrofolate. Tetrahydrofolate + NAD+ <=> Dihydrofolate + NADH + H+ (R00936, EC 1.5.1.3). Catalysed by dihydrofolate reductase: Dhfr (122502921).
- Dihydrofolate <=> Tetrahydrofolate. Tetrahydrofolate + NADP+ <=> Dihydrofolate + NADPH + H+ (R00939, EC 1.5.1.3). Catalysed by dihydrofolate reductase: Dhfr.
- 2-Oxo-3-hydroxy-4-phosphobutanoate <=> O-Phospho-4-hydroxy-L-threonine. O-Phospho-4-hydroxy-L-threonine + 2-Oxoglutarate <=> 2-Oxo-3-hydroxy-4-phosphobutanoate + L-Glutamate (R05085, EC 2.6.1.52). Catalysed by phosphoserine aminotransferase: 122502140.
- Pyridoxine phosphate => Pyridoxal phosphate. Pyridoxine phosphate + Oxygen <=> Hydrogen peroxide + Pyridoxal phosphate (R00278, EC 1.4.3.5). Catalysed by pyridoxamine 5'-phosphate oxidase: 122501334, 122502956.
- Thiamin monophosphate => Thiamine. Thiamin monophosphate + H2O <=> Thiamine + Orthophosphate (R02135, EC 3.1.3.1). Catalysed by alkaline phosphatase: 122505773, 122508192, 122511467.
- Thiamine => Thiamin diphosphate. ATP + Thiamine <=> AMP + Thiamin diphosphate (R00619, EC 2.7.6.2). Catalysed by thiamine pyrophosphokinase: 122503189.
- L-Valine <=> 3-Methyl-2-oxobutanoic acid. L-Valine + 2-Oxoglutarate <=> 3-Methyl-2-oxobutanoic acid + L-Glutamate (R01214, EC 2.6.1.42). Catalysed by branched-chain amino acid aminotransferase: Bcat (122510895).
- 3-Aminopropanal => beta-Alanine. 3-Aminopropanal + NAD+ + H2O <=> beta-Alanine + NADH + H+ (R00904, EC 1.2.1.3). Catalysed by aldehyde dehydrogenase (NAD+): 122498064, 122498066, Aldh (122498554).
- 7,8-Dihydroneopterin 3'-triphosphate => 7,8-Dihydroneopterin. 7,8-Dihydroneopterin 3'-triphosphate + 3 H2O <=> 7,8-Dihydroneopterin + 3 Orthophosphate (R04620, EC 3.1.3.1). Catalysed by alkaline phosphatase: 122505773, 122508192, 122511467.
- Vitamin K1 epoxide => Phylloquinone. Phylloquinone + Oxidized dithiothreitol + H2O <=> Vitamin K1 epoxide + Dithiothreitol (R03511, EC 1.17.4.4). Catalysed by vitamin-K-epoxide reductase (warfarin-sensitive): Vkor (122510351).
- Heme => Heme O. Heme + H2O + trans,trans-Farnesyl diphosphate <=> Heme O + Diphosphate (R07411, EC 2.5.1.141). Catalysed by heme o synthase: Cox10 (122509256).
- Heme O => Heme A. Heme O + H2O + 2 Acceptor <=> Heme A + 2 Reduced acceptor (R07412, EC 1.17.99.9). Catalysed by heme a synthase: 122508181.
- GTP => 7,8-Dihydroneopterin 3'-triphosphate. GTP + H2O <=> 7,8-Dihydroneopterin 3'-triphosphate + Formate (R00424, EC 3.5.4.16). Catalysed by GTP cyclohydrolase IA: Pu (122512241).
- 7,8-Dihydroneopterin 3'-triphosphate => 6-Pyruvoyltetrahydropterin. 7,8-Dihydroneopterin 3'-triphosphate <=> 6-Pyruvoyltetrahydropterin + Triphosphate (R04286, EC 4.2.3.12). Catalysed by 6-pyruvoyltetrahydropterin/6-carboxytetrahydropterin synthase: purple (122510395).
- 6-Pyruvoyltetrahydropterin => Tetrahydrobiopterin. Tetrahydrobiopterin + 2 NADP+ <=> 6-Pyruvoyltetrahydropterin + 2 NADPH + 2 H+ (R08208, EC 1.1.1.153). Catalysed by sepiapterin reductase: Sptr (122502862).
- 2,3-Epoxymenaquinone => Menaquinone. 2,3-Epoxymenaquinone + Dithiothreitol <=> Menaquinone + Oxidized dithiothreitol + H2O (R09992, EC 1.17.4.4). Catalysed by vitamin-K-epoxide reductase (warfarin-sensitive): Vkor.
- NAD+ => NADP+. ATP + NAD+ <=> ADP + NADP+ (R00104, EC 2.7.1.23). Catalysed by NAD+ kinase: Nadk2 (122502761).
- Dihydrofolate <=> Folate. Dihydrofolate + NAD+ <=> Folate + NADH + H+ (R02235, EC 1.5.1.3). Catalysed by dihydrofolate reductase: Dhfr.
- Folate => Tetrahydrofolate. Tetrahydrofolate + 2 NAD+ <=> Folate + 2 NADH + 2 H+ (R00937, EC 1.5.1.3). Catalysed by dihydrofolate reductase: Dhfr.
- Tetrahydrofolate <=> THF-L-glutamate. ATP + Tetrahydrofolate + L-Glutamate <=> ADP + Orthophosphate + THF-L-glutamate (R00942, EC 6.3.2.17). Catalysed by folylpolyglutamate synthase: 122499352, 122499353.
- Folate => Tetrahydrofolate. Tetrahydrofolate + 2 NADP+ <=> Folate + 2 NADPH + 2 H+ (R00940, EC 1.5.1.3). Catalysed by dihydrofolate reductase: Dhfr.
- Dihydrofolate <=> Folate. Dihydrofolate + NADP+ <=> Folate + NADPH + H+ (R02236, EC 1.5.1.3). Catalysed by dihydrofolate reductase: Dhfr.
- Enzyme N6-(dihydrolipoyl)lysine <=> Enzyme N6-(lipoyl)lysine. Enzyme N6-(dihydrolipoyl)lysine + NAD+ <=> Enzyme N6-(lipoyl)lysine + NADH + H+ (R07618, EC 1.8.1.4). Catalysed by dihydrolipoyl dehydrogenase: 122497844.
- Pyridoxal <=> Pyridoxal phosphate. Pyridoxal phosphate + H2O <=> Pyridoxal + Orthophosphate (R00173, EC 3.1.3.74). Catalysed by pyridoxal phosphate phosphatase PHOSPHO2: 122511103.
- Pyridoxal <=> Pyridoxal phosphate. ATP + Pyridoxal <=> ADP + Pyridoxal phosphate (R00174, EC 2.7.1.35). Catalysed by pyridoxine kinase: Pdxk (122502192).
- L-Methionine => S-Adenosyl-L-methionine. Orthophosphate + Diphosphate + S-Adenosyl-L-methionine <=> ATP + L-Methionine + H2O (R00177, EC 2.5.1.6). Catalysed by S-adenosylmethionine synthetase: Sam-S (122512068).
- Nicotinate => Nicotinate D-ribonucleotide. Nicotinate D-ribonucleotide + Diphosphate + ADP + Orthophosphate <=> Nicotinate + 5-Phospho-alpha-D-ribose 1-diphosphate + ATP + H2O + H+ (R01724, EC 6.3.4.21). Catalysed by nicotinate phosphoribosyltransferase: Naprt (122507673).
- Cob(I)alamin => Cobamide coenzyme. ATP + Cob(I)alamin <=> Triphosphate + Cobamide coenzyme (R01492, EC 2.5.1.17). Catalysed by cob(I)alamin adenosyltransferase: 122498568.
- Pyridoxine <=> Pyridoxine phosphate. ATP + Pyridoxine <=> ADP + Pyridoxine phosphate (R01909, EC 2.7.1.35). Catalysed by pyridoxine kinase: Pdxk.
- Pyridoxine <=> Pyridoxine phosphate. Pyridoxine + Orthophosphate <=> Pyridoxine phosphate + H2O (R01911, EC 3.1.3.74). Catalysed by pyridoxal phosphate phosphatase PHOSPHO2: 122511103.
- Retinol <=> Retinal. Retinol + NAD+ <=> Retinal + NADH + H+ (R02124, EC 1.1.1.105). Catalysed by all-trans-retinol dehydrogenase (NAD+): 122501251, 122510383, 122510385.
- 3-(4-Hydroxyphenyl)pyruvate => Homogentisate. 3-(4-Hydroxyphenyl)pyruvate + Oxygen <=> Homogentisate + CO2 (R02521, EC 1.13.11.27). Catalysed by 4-hydroxyphenylpyruvate dioxygenase: Hpd (122508864).
- L-Cysteine => [Enzyme]-S-sulfanylcysteine. [Enzyme]-cysteine + L-Cysteine <=> [Enzyme]-S-sulfanylcysteine + L-Alanine (R07460, EC 2.8.1.7). Catalysed by cysteine desulfurase: Nfs1 (122501211).
- Retinol <=> Retinal. Retinol + NADP+ <=> Retinal + NADPH + H+ (R08379, EC 1.1.1.300). Catalysed by retinol dehydrogenase 12: 122501657, 122508971; retinol dehydrogenase 13: 122513080.
- 7,8-Dihydrobiopterin => Tetrahydrobiopterin. Tetrahydrobiopterin + NADP+ <=> 7,8-Dihydrobiopterin + NADPH + H+ (R11765, EC 1.5.1.3). Catalysed by dihydrofolate reductase: Dhfr.
- THF-polyglutamate <=> THF-polyglutamate. ATP + THF-polyglutamate(n) + L-Glutamate <=> ADP + Orthophosphate + THF-polyglutamate(n+1) (R04241, EC 6.3.2.17). Catalysed by folylpolyglutamate synthase: 122499352, 122499353.
- THF-polyglutamate => Tetrahydrofolate. THF-polyglutamate + (n-1) H2O <=> Tetrahydrofolate + (n-1) L-Glutamate (R04242, EC 3.4.19.9). Catalysed by gamma-glutamyl hydrolase: 122506235, 122508374, 122508397.

Modules complete in this genome:
- Ubiquinone biosynthesis, eukaryotes, 4-hydroxybenzoate + polyprenyl-PP => ubiquinone (M00128)
- Adenine ribonucleotide biosynthesis, IMP => ADP,ATP (M00049)
- Pyrimidine ribonucleotide biosynthesis, UMP => UDP/UTP,CDP/CTP (M00052)
- C1-unit interconversion, eukaryotes (M00141)
- Glutathione biosynthesis, glutamate => glutathione (M00118)
- Coenzyme A biosynthesis, pantothenate => CoA (M00120)
- Tetrahydrobiopterin biosynthesis, GTP => BH4 (M00842)
- Lipoic acid biosynthesis, eukaryotes, octanoyl-ACP => dihydrolipoyl-H (M00882)
- Lipoic acid biosynthesis, animals and bacteria, octanoyl-ACP => dihydrolipoyl-H => dihydrolipoyl-E2 (M00883)
- Molybdenum cofactor biosynthesis, GTP => molybdenum cofactor (M00880)
